Biosynthesis of cofactors - Salipiger sp. CCB-MM3 (part 2 of 2)
KEGG pathway yan01240
Organism: Salipiger sp. CCB-MM3 (Prokaryotes > Bacteria > Alphaproteobacteria > Salipiger)
The steps and any description are KEGG's general ones. This genome's genes are matched to them by orthology.

Pimeloyl-ACP biosynthesis, BioC-BioH pathway, malonyl-ACP => pimeloyl-ACP (module M00572, partly present)
(10) Pimeloyl-[acyl-carrier protein] methyl ester => Pimeloyl-[acyl-carrier protein]. Reaction R09725. No gene is listed for this step.

De novo pyrimidine biosynthesis, glutamine (+ PRPP) => UMP (module M00051, partly present)
(1) L-Glutamine => Carbamoyl phosphate. 2 ATP + L-Glutamine + HCO3- + H2O <=> 2 ADP + Orthophosphate + L-Glutamate + Carbamoyl phosphate (R00575, EC 6.3.5.5). Catalysed by carbamoyl-phosphate synthase large subunit: AYJ57_06870; carbamoyl-phosphate synthase small subunit: AYJ57_16620.
(2) Carbamoyl phosphate => N-Carbamoyl-L-aspartate. Carbamoyl phosphate + L-Aspartate <=> Orthophosphate + N-Carbamoyl-L-aspartate (R01397, EC 2.1.3.2). Catalysed by aspartate carbamoyltransferase catalytic subunit: pyrB (AYJ57_09090).
(3) N-Carbamoyl-L-aspartate => (S)-Dihydroorotate. (S)-Dihydroorotate + H2O <=> N-Carbamoyl-L-aspartate (R01993, EC 3.5.2.3). Catalysed by dihydroorotase: AYJ57_09080, AYJ57_11995.
(4) (S)-Dihydroorotate => Orotate. (S)-Dihydroorotate + Quinone <=> Orotate + Hydroquinone (R01868, EC 1.3.5.2). Catalysed by dihydroorotate dehydrogenase: AYJ57_10345.
(5) Orotate + 5-Phospho-alpha-D-ribose 1-diphosphate => Orotidine 5'-phosphate. Orotidine 5'-phosphate + Diphosphate <=> Orotate + 5-Phospho-alpha-D-ribose 1-diphosphate (R01870, EC 2.4.2.10). Catalysed by orotate phosphoribosyltransferase: AYJ57_11990.
(6) Orotidine 5'-phosphate => UMP. Orotidine 5'-phosphate <=> UMP + CO2 (R00965, EC 4.1.1.23). Catalysed by orotidine-5'-phosphate decarboxylase: AYJ57_08420.

Ubiquinone biosynthesis, prokaryotes, chorismate (+ polyprenyl-PP) => ubiquinol (module M00117, partly present)
(1) Chorismate <=> 4-Hydroxybenzoate. Reaction R01302. No gene is listed for this step.
(2) 4-Hydroxybenzoate + all-trans-Polyprenyl diphosphate => 4-Hydroxy-3-polyprenylbenzoate. all-trans-Polyprenyl diphosphate + 4-Hydroxybenzoate <=> 4-Hydroxy-3-polyprenylbenzoate + Diphosphate (R05000, EC 2.5.1.39). Catalysed by 4-hydroxybenzoate polyprenyltransferase: ubiA (AYJ57_14985).
(3) 4-Hydroxy-3-polyprenylbenzoate => 2-Polyprenylphenol. Reaction R04985. No gene is listed for this step.
(4) 2-Polyprenylphenol => 2-Polyprenyl-6-hydroxyphenol. Reaction R08768. No gene is listed for this step.
(5) 2-Polyprenyl-6-hydroxyphenol => 2-Polyprenyl-6-methoxyphenol. 2-Polyprenyl-6-hydroxyphenol + S-Adenosyl-L-methionine <=> 2-Polyprenyl-6-methoxyphenol + S-Adenosyl-L-homocysteine (R08769, EC 2.1.1.222). Catalysed by 2-polyprenyl-6-hydroxyphenyl methylase / 3-demethylubiquinone-9 3-methyltransferase: AYJ57_07500.
(6) 2-Polyprenyl-6-methoxyphenol => 2-Methoxy-6-all-trans-polyprenyl-1,4-benzoquinol. 2-Polyprenyl-6-methoxyphenol + Oxygen <=> 2-Methoxy-6-all-trans-polyprenyl-1,4-benzoquinol + H2O (R12658, EC 1.14.13.-). Catalysed by 2-octaprenyl-6-methoxyphenol hydroxylase: AYJ57_08680, AYJ57_16595.
(7) 2-Methoxy-6-all-trans-polyprenyl-1,4-benzoquinol => 5-Methoxy-2-methyl-3-(all-trans-polyprenyl)benzene-1,4-diol. S-Adenosyl-L-methionine + 2-Methoxy-6-all-trans-polyprenyl-1,4-benzoquinol <=> S-Adenosyl-L-homocysteine + 5-Methoxy-2-methyl-3-(all-trans-polyprenyl)benzene-1,4-diol (R09737, EC 2.1.1.201). Catalysed by demethylmenaquinone methyltransferase / 2-methoxy-6-polyprenyl-1,4-benzoquinol methylase: ubiE (AYJ57_07825).
(8) 5-Methoxy-2-methyl-3-(all-trans-polyprenyl)benzene-1,4-diol => 3-Demethylubiquinol. Reaction R12067. No gene is listed for this step.
(9) 3-Demethylubiquinol => Ubiquinol. S-Adenosyl-L-methionine + 3-Demethylubiquinol <=> S-Adenosyl-L-homocysteine + Ubiquinol (R12657, EC 2.1.1.64). Catalysed by 2-polyprenyl-6-hydroxyphenyl methylase / 3-demethylubiquinone-9 3-methyltransferase: AYJ57_07500.

Pyridoxal phosphate biosynthesis, erythrose-4P => pyridoxal-P (module M00124, partly present)
(1) D-Erythrose 4-phosphate <=> 4-Phospho-D-erythronate. Reaction R01825. No gene is listed for this step.
(2) 4-Phospho-D-erythronate <=> 2-Oxo-3-hydroxy-4-phosphobutanoate. Reaction R04210. No gene is listed for this step.
(3) 2-Oxo-3-hydroxy-4-phosphobutanoate <=> O-Phospho-4-hydroxy-L-threonine. O-Phospho-4-hydroxy-L-threonine + 2-Oxoglutarate <=> 2-Oxo-3-hydroxy-4-phosphobutanoate + L-Glutamate (R05085, EC 2.6.1.52). Catalysed by phosphoserine aminotransferase: AYJ57_08815.
(4) O-Phospho-4-hydroxy-L-threonine => 2-Amino-3-oxo-4-phosphonooxybutyrate. O-Phospho-4-hydroxy-L-threonine + NAD+ <=> 2-Amino-3-oxo-4-phosphonooxybutyrate + NADH + H+ (R05681, EC 1.1.1.262). Catalysed by 4-hydroxythreonine-4-phosphate dehydrogenase: AYJ57_13470, AYJ57_18780.
(5) 2-Amino-3-oxo-4-phosphonooxybutyrate => 3-Amino-2-oxopropyl phosphate. 2-Amino-3-oxo-4-phosphonooxybutyrate <=> 3-Amino-2-oxopropyl phosphate + CO2 (R07406, EC 1.1.1.262). Catalysed by 4-hydroxythreonine-4-phosphate dehydrogenase: AYJ57_13470, AYJ57_18780.
(6) 3-Amino-2-oxopropyl phosphate => Pyridoxine phosphate. 3-Amino-2-oxopropyl phosphate + 1-Deoxy-D-xylulose 5-phosphate <=> Pyridoxine phosphate + Orthophosphate + 2 H2O (R05838, EC 2.6.99.2). Catalysed by pyridoxine 5-phosphate synthase: AYJ57_08560.
(7) Pyridoxine phosphate => Pyridoxal phosphate. Pyridoxine phosphate + Oxygen <=> Hydrogen peroxide + Pyridoxal phosphate (R00278, EC 1.4.3.5). Catalysed by pyridoxamine 5'-phosphate oxidase: AYJ57_01220.

NAD biosynthesis, tryptophan => quinolinate => NAD (module M00912, partly present)
(1) L-Tryptophan => L-Formylkynurenine. Reaction R00678. No gene is listed for this step.
(2) L-Formylkynurenine => L-Kynurenine. L-Formylkynurenine + H2O <=> Formate + L-Kynurenine (R01959, EC 3.5.1.9). Catalysed by arylformamidase: AYJ57_07125.
(3) L-Kynurenine => 3-Hydroxy-L-kynurenine. Reaction R01960. No gene is listed for this step.
(4) 3-Hydroxy-L-kynurenine => 3-Hydroxyanthranilate. 3-Hydroxy-L-kynurenine + H2O <=> 3-Hydroxyanthranilate + L-Alanine (R02668, EC 3.7.1.3). Catalysed by kynureninase: AYJ57_01730.
(5) 3-Hydroxyanthranilate => 2-Amino-3-carboxymuconate semialdehyde. Reaction R02665. No gene is listed for this step.
(6) 2-Amino-3-carboxymuconate semialdehyde => Quinolinate. Quinolinate + H2O <=> 2-Amino-3-carboxymuconate semialdehyde (R04293). Non-enzymatic.
(7) Quinolinate => Nicotinate D-ribonucleotide. Reaction R03348 (AYJ57_23400), as in step 3 of module M00115.
(8) Nicotinate D-ribonucleotide => Deamino-NAD+. Reaction R03005 (AYJ57_10240), as in step 4 of module M00115.
(9) Deamino-NAD+ => NAD+. Reaction R00189 (AYJ57_08260, AYJ57_20595), as in step 5 of module M00115.

Thiamine biosynthesis, prokaryotes, AIR (+ DXP/glycine) => TMP/TPP (module M00895, partly present)
(1) Sulfur-carrier protein => Adenylyl-[sulfur-carrier protein]. Reaction R07459. No gene is listed for this step.
(2) Adenylyl-[sulfur-carrier protein] => Thiocarboxy-[sulfur-carrier protein]. Reaction R07461. No gene is listed for this step.
(3) New starting compound: Glycine => Iminoglycine. Glycine + Oxygen <=> Iminoglycine + Hydrogen peroxide (R07463, EC 1.4.3.19). Catalysed by glycine oxidase: AYJ57_20045, AYJ57_23385.
(4) 1-Deoxy-D-xylulose 5-phosphate + Iminoglycine + Thiocarboxy-[sulfur-carrier protein] => 2-[(2R,5Z)-2-Carboxy-4-methylthiazol-5(2H)-ylidene]ethyl phosphate. 1-Deoxy-D-xylulose 5-phosphate + Iminoglycine + Thiocarboxy-[sulfur-carrier protein] <=> 2-[(2R,5Z)-2-Carboxy-4-methylthiazol-5(2H)-ylidene]ethyl phosphate + Sulfur-carrier protein + 2 H2O (R10247, EC 2.8.1.10). Catalysed by thiazole synthase: AYJ57_23375.
(5) 2-[(2R,5Z)-2-Carboxy-4-methylthiazol-5(2H)-ylidene]ethyl phosphate => 2-(2-Carboxy-4-methylthiazol-5-yl)ethyl phosphate. Reaction R09977. No gene is listed for this step.
(6) New starting compound: Aminoimidazole ribotide => 4-Amino-2-methyl-5-(phosphooxymethyl)pyrimidine. Aminoimidazole ribotide + S-Adenosyl-L-methionine <=> 4-Amino-2-methyl-5-(phosphooxymethyl)pyrimidine + 5'-Deoxyadenosine + L-Methionine + Formate + CO (R03472, EC 4.1.99.17). Catalysed by phosphomethylpyrimidine synthase: AYJ57_03265.
(7) 4-Amino-2-methyl-5-(phosphooxymethyl)pyrimidine => 4-Amino-5-hydroxymethyl-2-methylpyrimidine diphosphate. ATP + 4-Amino-2-methyl-5-(phosphooxymethyl)pyrimidine <=> ADP + 4-Amino-5-hydroxymethyl-2-methylpyrimidine diphosphate (R04509, EC 2.7.4.7). Catalysed by hydroxymethylpyrimidine/phosphomethylpyrimidine kinase: AYJ57_03250.
(8) 4-Amino-5-hydroxymethyl-2-methylpyrimidine diphosphate + 2-(2-Carboxy-4-methylthiazol-5-yl)ethyl phosphate => Thiamin monophosphate. 4-Amino-5-hydroxymethyl-2-methylpyrimidine diphosphate + 2-(2-Carboxy-4-methylthiazol-5-yl)ethyl phosphate <=> Thiamin monophosphate + Diphosphate + CO2 (R10712, EC 2.5.1.3). Catalysed by thiamine-phosphate pyrophosphorylase: AYJ57_02495, AYJ57_03255, AYJ57_23370.
(9) Thiamin monophosphate => Thiamin diphosphate. Reaction R00617. No gene is listed for this step.

Pantothenate biosynthesis, valine/L-aspartate => pantothenate (module M00119, partly present)
(1) L-Valine <=> 3-Methyl-2-oxobutanoic acid. L-Valine + 2-Oxoglutarate <=> 3-Methyl-2-oxobutanoic acid + L-Glutamate (R01214, EC 2.6.1.42). Catalysed by branched-chain amino acid aminotransferase: AYJ57_04750, AYJ57_07635, AYJ57_14530.
(2) 3-Methyl-2-oxobutanoic acid => 2-Dehydropantoate. 5,10-Methylenetetrahydrofolate + 3-Methyl-2-oxobutanoic acid + H2O <=> Tetrahydrofolate + 2-Dehydropantoate (R01226, EC 2.1.2.11). Catalysed by 3-methyl-2-oxobutanoate hydroxymethyltransferase: AYJ57_08975.
(3) 2-Dehydropantoate => (R)-Pantoate. (R)-Pantoate + NADP+ <=> 2-Dehydropantoate + NADPH + H+ (R02472, EC 1.1.1.169). Catalysed by 2-dehydropantoate 2-reductase: AYJ57_04070, AYJ57_11135.
(4) New starting compound: L-Aspartate => beta-Alanine. Reaction R00489. No gene is listed for this step.
(5) (R)-Pantoate + beta-Alanine => Pantothenate. ATP + (R)-Pantoate + beta-Alanine <=> AMP + Diphosphate + Pantothenate (R02473, EC 6.3.2.1). Catalysed by pantoate--beta-alanine ligase: AYJ57_08970.

Molybdenum cofactor biosynthesis, GTP => molybdenum cofactor (module M00880, partly present)
(1) GTP => (8S)-3',8-Cyclo-7,8-dihydroguanosine 5'-triphosphate. Reaction R09394. No gene is listed for this step.
(2) (8S)-3',8-Cyclo-7,8-dihydroguanosine 5'-triphosphate => Precursor Z. (8S)-3',8-Cyclo-7,8-dihydroguanosine 5'-triphosphate + H2O <=> Precursor Z + Diphosphate (R11372, EC 4.6.1.17). Catalysed by cyclic pyranopterin monophosphate synthase: moaC (AYJ57_01330).
(3) Precursor Z => Molybdopterin. Precursor Z + 2 Thiocarboxy-[sulfur-carrier protein] <=> Molybdopterin + 2 Sulfur-carrier protein (R09395, EC 2.8.1.12). Catalysed by molybdopterin synthase catalytic subunit: AYJ57_08505.
(4) Molybdopterin => Adenylated molybdopterin. ATP + Molybdopterin <=> Diphosphate + Adenylated molybdopterin (R09726, EC 2.7.7.75). Catalysed by molybdopterin adenylyltransferase: AYJ57_14260.
(5) Adenylated molybdopterin => Molybdoenzyme molybdenum cofactor. Adenylated molybdopterin + Molybdate <=> Molybdoenzyme molybdenum cofactor + AMP + H2O (R09735, EC 2.10.1.1). Catalysed by molybdopterin molybdotransferase: AYJ57_01335, AYJ57_22910.

Further reactions
Uroporphyrinogen III => Precorrin 2. 2 S-Adenosyl-L-methionine + Uroporphyrinogen III <=> 2 S-Adenosyl-L-homocysteine + Precorrin 2 (R03194, EC 2.1.1.107). Catalysed by uroporphyrin-III C-methyltransferase: AYJ57_00435, AYJ57_08320.
Hydrogenobyrinate a,c diamide => Cob(II)yrinate a,c diamide. Hydrogenobyrinate a,c diamide + Cobalt ion + ATP + H2O <=> Cob(II)yrinate a,c diamide + Orthophosphate + ADP + H+ (R05227, EC 6.6.1.2). Catalysed by cobaltochelatase CobS: AYJ57_12690; cobaltochelatase CobT: AYJ57_12675.
Demethylmenaquinol => Menaquinol. Demethylmenaquinol + S-Adenosyl-L-methionine <=> Menaquinol + S-Adenosyl-L-homocysteine (R09736, EC 2.1.1.163). Catalysed by demethylmenaquinone methyltransferase / 2-methoxy-6-polyprenyl-1,4-benzoquinol methylase: ubiE.
Coproporphyrin III => Fe-coproporphyrin III. Fe-coproporphyrin III + 2 H+ <=> Coproporphyrin III + Fe2+ (R11329, EC 4.99.1.9). Catalysed by protoporphyrin/coproporphyrin ferrochelatase: hemH.
Glycine => 5-Aminolevulinate. Succinyl-CoA + Glycine <=> 5-Aminolevulinate + CoA + CO2 (R00830, EC 2.3.1.37). Catalysed by 5-aminolevulinate synthase: AYJ57_01975, AYJ57_12025.
D-Glucose 1-phosphate => UDP-glucose. UTP + D-Glucose 1-phosphate <=> Diphosphate + UDP-glucose (R00289, EC 2.7.7.9). Catalysed by UTP--glucose-1-phosphate uridylyltransferase: AYJ57_01105, AYJ57_09575.
UDP-glucose => UDP-glucuronate. UDP-glucose + H2O + 2 NAD+ <=> UDP-glucuronate + 2 NADH + 2 H+ (R00286, EC 1.1.1.22). Catalysed by UDPglucose 6-dehydrogenase: AYJ57_05590, AYJ57_25415.
L-Gulonate => L-Gulono-1,4-lactone. L-Gulono-1,4-lactone + H2O <=> L-Gulonate (R02933, EC 3.1.1.17). Catalysed by gluconolactonase: AYJ57_19965.
Thiamin monophosphate => Thiamine. Thiamin monophosphate + H2O <=> Thiamine + Orthophosphate (R02135, EC 3.1.3.1). Catalysed by alkaline phosphatase: AYJ57_14325.
Thiamine => Thiamin diphosphate. ATP + Thiamine <=> AMP + Thiamin diphosphate (R00619, EC 2.7.6.2). Catalysed by thiamine pyrophosphokinase: AYJ57_10685.
3-Aminopropanal => beta-Alanine. 3-Aminopropanal + NAD+ + H2O <=> beta-Alanine + NADH + H+ (R00904, EC 1.2.1.3). Catalysed by aldehyde dehydrogenase (NAD+): AYJ57_05440, AYJ57_06430, AYJ57_16490, AYJ57_19270, AYJ57_22440, AYJ57_24865.
Chorismate => 4-Amino-4-deoxychorismate. Chorismate + L-Glutamine <=> 4-Amino-4-deoxychorismate + L-Glutamate (R01716, EC 2.6.1.85). Catalysed by para-aminobenzoate synthetase component I: AYJ57_11370.
4-Amino-4-deoxychorismate => 4-Aminobenzoate. 4-Amino-4-deoxychorismate <=> 4-Aminobenzoate + Pyruvate (R05553, EC 4.1.3.38). Catalysed by 4-amino-4-deoxychorismate lyase: AYJ57_11375.
Phylloquinone => Phylloquinol. Phylloquinone + NADH + H+ <=> Phylloquinol + NAD+ (R03816, EC 1.6.5.2). Catalysed by NAD(P)H dehydrogenase (quinone): AYJ57_20570; NAD(P)H dehydrogenase (quinone): AYJ57_01235.
Heme => Heme O. Heme + H2O + trans,trans-Farnesyl diphosphate <=> Heme O + Diphosphate (R07411, EC 2.5.1.141). Catalysed by heme o synthase: AYJ57_14645.
Heme O => Heme A. Heme O + H2O + 2 Acceptor <=> Heme A + 2 Reduced acceptor (R07412, EC 1.17.99.9). Catalysed by heme a synthase: AYJ57_02480.
GTP => 7,8-Dihydroneopterin 3'-triphosphate. GTP + H2O <=> 7,8-Dihydroneopterin 3'-triphosphate + Formate (R00424, EC 3.5.4.16). Catalysed by GTP cyclohydrolase IB: AYJ57_12630.
7,8-Dihydroneopterin 3'-triphosphate => 6-Pyruvoyltetrahydropterin. 7,8-Dihydroneopterin 3'-triphosphate <=> 6-Pyruvoyltetrahydropterin + Triphosphate (R04286, EC 4.2.3.12). Catalysed by 6-pyruvoyltetrahydropterin/6-carboxytetrahydropterin synthase: AYJ57_04710.
4-Methyl-5-(2-phosphooxyethyl)thiazole + 4-Amino-5-hydroxymethyl-2-methylpyrimidine diphosphate => Thiamin monophosphate. 4-Amino-5-hydroxymethyl-2-methylpyrimidine diphosphate + 4-Methyl-5-(2-phosphooxyethyl)thiazole <=> Diphosphate + Thiamin monophosphate (R03223, EC 2.5.1.3). Catalysed by thiamine-phosphate pyrophosphorylase: AYJ57_02495, AYJ57_03255, AYJ57_23370.
Menaquinone => Menaquinol. Menaquinone + H+ + NADH <=> Menaquinol + NAD+ (R02964, EC 1.6.5.2). Catalysed by NAD(P)H dehydrogenase (quinone): AYJ57_20570; NAD(P)H dehydrogenase (quinone): AYJ57_01235.
NAD+ => NADP+. ATP + NAD+ <=> ADP + NADP+ (R00104, EC 2.7.1.23). Catalysed by NAD+ kinase: AYJ57_16465.
6-Hydroxymethyl-7,8-dihydropterin diphosphate => N-[(7,8-Dihydropterin-6-yl)methyl]-4-(beta-D-ribofuranosyl)aniline 5'-phosphate. 6-Hydroxymethyl-7,8-dihydropterin diphosphate + 4-(beta-D-Ribofuranosyl)aniline 5'-phosphate <=> N-[(7,8-Dihydropterin-6-yl)methyl]-4-(beta-D-ribofuranosyl)aniline 5'-phosphate + Diphosphate (R10339, EC 2.5.1.105). Catalysed by 7,8-dihydropterin-6-yl-methyl-4-(beta-D-ribofuranosyl)aminobenzene 5'-phosphate synthase: AYJ57_24030.
Dihydrofolate <=> Folate. Dihydrofolate + NAD+ <=> Folate + NADH + H+ (R02235, EC 1.5.1.3). Catalysed by dihydrofolate reductase: AYJ57_05065.
Folate => Tetrahydrofolate. Tetrahydrofolate + 2 NAD+ <=> Folate + 2 NADH + 2 H+ (R00937, EC 1.5.1.3). Catalysed by dihydrofolate reductase: AYJ57_05065.
Tetrahydrofolate <=> THF-L-glutamate. ATP + Tetrahydrofolate + L-Glutamate <=> ADP + Orthophosphate + THF-L-glutamate (R00942, EC 6.3.2.17). Catalysed by dihydrofolate synthase / folylpolyglutamate synthase: AYJ57_06955.
Folate => Tetrahydrofolate. Tetrahydrofolate + 2 NADP+ <=> Folate + 2 NADPH + 2 H+ (R00940, EC 1.5.1.3). Catalysed by dihydrofolate reductase: AYJ57_05065.
Dihydrofolate <=> Folate. Dihydrofolate + NADP+ <=> Folate + NADPH + H+ (R02236, EC 1.5.1.3). Catalysed by dihydrofolate reductase: AYJ57_05065.
UDP-glucuronate <=> UDP-D-galacturonate (R01385, EC 5.1.3.6). Catalysed by UDP-glucuronate 4-epimerase: AYJ57_05610, AYJ57_10860.
4-Amino-5-hydroxymethyl-2-methylpyrimidine => 4-Amino-2-methyl-5-(phosphooxymethyl)pyrimidine. ATP + 4-Amino-5-hydroxymethyl-2-methylpyrimidine <=> ADP + 4-Amino-2-methyl-5-(phosphooxymethyl)pyrimidine (R03471, EC 2.7.1.49). Catalysed by hydroxymethylpyrimidine/phosphomethylpyrimidine kinase: AYJ57_03250.
5-(2-Hydroxyethyl)-4-methylthiazole => 4-Methyl-5-(2-phosphooxyethyl)thiazole. ATP + 5-(2-Hydroxyethyl)-4-methylthiazole <=> ADP + 4-Methyl-5-(2-phosphooxyethyl)thiazole (R04448, EC 2.7.1.50). Catalysed by hydroxyethylthiazole kinase: AYJ57_03260.
Enzyme N6-(dihydrolipoyl)lysine <=> Enzyme N6-(lipoyl)lysine. Enzyme N6-(dihydrolipoyl)lysine + NAD+ <=> Enzyme N6-(lipoyl)lysine + NADH + H+ (R07618, EC 1.8.1.4). Catalysed by dihydrolipoyl dehydrogenase: AYJ57_03000, AYJ57_04615, AYJ57_22990.
Pyridoxal <=> Pyridoxal phosphate. ATP + Pyridoxal <=> ADP + Pyridoxal phosphate (R00174, EC 2.7.1.35). Catalysed by pyridoxine kinase: AYJ57_00105.
L-Methionine => S-Adenosyl-L-methionine. Orthophosphate + Diphosphate + S-Adenosyl-L-methionine <=> ATP + L-Methionine + H2O (R00177, EC 2.5.1.6). Catalysed by S-adenosylmethionine synthetase: AYJ57_04865.
Nicotinamide => Nicotinate. Nicotinamide + H2O <=> Nicotinate + Ammonia (R01268, EC 3.5.1.19). Catalysed by nicotinamidase/pyrazinamidase: AYJ57_08115, AYJ57_20580.
Nicotinate => Nicotinate D-ribonucleotide. Nicotinate D-ribonucleotide + Diphosphate + ADP + Orthophosphate <=> Nicotinate + 5-Phospho-alpha-D-ribose 1-diphosphate + ATP + H2O + H+ (R01724, EC 6.3.4.21). Catalysed by nicotinate phosphoribosyltransferase: AYJ57_08110, AYJ57_20590.
Cob(I)alamin => Cobamide coenzyme. ATP + Cob(I)alamin <=> Triphosphate + Cobamide coenzyme (R01492, EC 2.5.1.17). Catalysed by cob(I)alamin adenosyltransferase: AYJ57_06350; cob(I)alamin adenosyltransferase: AYJ57_14400.
Pyridoxine <=> Pyridoxine phosphate. ATP + Pyridoxine <=> ADP + Pyridoxine phosphate (R01909, EC 2.7.1.35). Catalysed by pyridoxine kinase: AYJ57_00105.
5,6,7,8-Tetrahydromethanopterin => Tetrahydrosarcinapterin. ATP + 5,6,7,8-Tetrahydromethanopterin + L-Glutamate <=> ADP + Orthophosphate + Tetrahydrosarcinapterin (R09594, EC 6.3.2.33). Catalysed by tetrahydromethanopterin:alpha-L-glutamate ligase: AYJ57_18930.
L-Cysteine => [Enzyme]-S-sulfanylcysteine. [Enzyme]-cysteine + L-Cysteine <=> [Enzyme]-S-sulfanylcysteine + L-Alanine (R07460, EC 2.8.1.7). Catalysed by cysteine desulfurase: AYJ57_00260, AYJ57_02975.
7,8-Dihydrobiopterin => Tetrahydrobiopterin. Tetrahydrobiopterin + NADP+ <=> 7,8-Dihydrobiopterin + NADPH + H+ (R11765, EC 1.5.1.3). Catalysed by dihydrofolate reductase: AYJ57_05065.
THF-polyglutamate <=> THF-polyglutamate. ATP + THF-polyglutamate(n) + L-Glutamate <=> ADP + Orthophosphate + THF-polyglutamate(n+1) (R04241, EC 6.3.2.17). Catalysed by dihydrofolate synthase / folylpolyglutamate synthase: AYJ57_06955.

Modules complete in this genome
Tetrahydrofolate biosynthesis, GTP => THF (M00126)
Adenine ribonucleotide biosynthesis, IMP => ADP,ATP (M00049)
Pyrimidine ribonucleotide biosynthesis, UMP => UDP/UTP,CDP/CTP (M00052)
C1-unit interconversion, prokaryotes (M00140)
NAD biosynthesis, aspartate => quinolinate => NAD (M00115)
Glutathione biosynthesis, glutamate => glutathione (M00118)
Coenzyme A biosynthesis, pantothenate => CoA (M00120)
Cobalamin biosynthesis, cobyrinate a,c-diamide => cobalamin (M00122)
Lipoic acid biosynthesis, plants and bacteria, octanoyl-ACP => dihydrolipoyl-E2/H (M00881)
